# Cardiolipin Biosynthesis CL(i-13:0/i-12:0/i-24:0/i-13:0) (SMP0057196, PW058117)

Organism: Homo sapiens
Category: Disease

## Description
Cardiolipin (CL) is an important component of the inner mitochondrial membrane where it constitutes about 20% of the total lipid composition. It is essential for the optimal function of numerous enzymes that are involved in mitochondrial energy metabolism. (Wikipedia) Cardiolipin biosynthesis occurs mainly in the mitochondria, but there also exists an alternative synthesis route for CDP-diacylglycerol that takes place in the endoplasmic reticulum. This second route may supplement this pathway. All membrane-localized enzymes are coloured dark green in the image. First, dihydroxyacetone phosphate (or glycerone phosphate) from glycolysis is used by the cytosolic enzyme glycerol-3-phosphate dehydrogenase [NAD(+)] to synthesize sn-glycerol 3-phosphate. Second, the mitochondrial outer membrane enzyme glycerol-3-phosphate acyltransferase esterifies an acyl-group to the sn-1 position of sn-glycerol 3-phosphate to form 1-acyl-sn-glycerol 3-phosphate (lysophosphatidic acid or LPA). Third, the enzyme 1-acyl-sn-glycerol-3-phosphate acyltransferase converts LPA into phosphatidic acid (PA or 1,2-diacyl-sn-glycerol 3-phosphate) by esterifying an acyl-group to the sn-2 position of the glycerol backbone. PA is then transferred to the inner mitochondrial membrane to continue cardiolipin synthesis. Fourth, magnesium-dependent phosphatidate cytidylyltransferase catalyzes the conversion of PA into CDP-diacylglycerol. Fifth, CDP-diacylglycerol--glycerol-3-phosphate 3-phosphatidyltransferase synthesizes phosphatidylglycerophosphate (PGP). Sixth, phosphatidylglycerophosphatase and protein-tyrosine phosphatase dephosphorylates PGP to form phosphatidylglycerol (PG). Last, cardiolipin synthase catalyzes the synthesis of cardiolipin by transferring a phosphatidyl group from a second CDP-diacylglycerol to PG. It requires a divalent metal cation cofactor. Newly synthesized cardiolipins undergo remodeling, a process carried out by the enzyme tafazzin. A mutated tafazzin gene disrupts this post-synthetic remodeling and causes Barth syndrome (BTHS), an X-linked human disease (PMID: 16973164). BTHS patients seem to lack acyl specificity and consequently, many potential cardiolipin species can exist (PMID: 16226238).

## Proteins
Phosphatidate cytidylyltransferase 2 (CDS2, O95674); Cardiolipin synthase (CRLS1, Q9UJA2); CDP-diacylglycerol--glycerol-3-phosphate 3-phosphatidyltransferase, mitochondrial (PGS1, Q32NB8); Glycerol-3-phosphate acyltransferase 1, mitochondrial (GPAM, Q9HCL2); Glycerol-3-phosphate dehydrogenase [NAD(+)], cytoplasmic (GPD1, P21695); Phosphatidylglycerophosphatase and protein-tyrosine phosphatase 1 (PTPMT1, Q8WUK0); 1-acyl-sn-glycerol-3-phosphate acyltransferase epsilon (AGPAT5, Q9NUQ2)

## Metabolites
CDP-DG(i-13:0/i-12:0); CDP-DG(i-24:0/i-13:0); CL(i-13:0/i-12:0/i-24:0/i-13:0); Coenzyme A; Cytidine monophosphate; Cytidine triphosphate; Dihydroxyacetone phosphate; Glycerol 3-phosphate; Hydrogen Ion; Isododecanoyl-CoA; Isotridecanoyl-CoA; LPA(i-13:0/0:0); NAD; NADH; PA(i-13:0/i-12:0); PG(i-13:0/i-12:0); PGP(i-13:0/i-12:0); Phosphate; Pyrophosphate; Water

## Steps
1. NADH + Dihydroxyacetone phosphate + Hydrogen Ion => NAD + Glycerol 3-phosphate; catalysed by Glycerol-3-phosphate dehydrogenase [NAD(+)], cytoplasmic (GPD1)
2. Isotridecanoyl-CoA + Glycerol 3-phosphate => Coenzyme A + LPA(i-13:0/0:0); catalysed by Glycerol-3-phosphate acyltransferase 1, mitochondrial (GPAM)
3. LPA(i-13:0/0:0) + Isododecanoyl-CoA => Coenzyme A + PA(i-13:0/i-12:0); catalysed by 1-acyl-sn-glycerol-3-phosphate acyltransferase epsilon (AGPAT5)
4. Cytidine triphosphate + PA(i-13:0/i-12:0) => CDP-DG(i-13:0/i-12:0) + Pyrophosphate; catalysed by Phosphatidate cytidylyltransferase 2 (CDS2); EC 2.7.7.41
5. CDP-DG(i-13:0/i-12:0) + Glycerol 3-phosphate => Cytidine monophosphate + PGP(i-13:0/i-12:0); catalysed by CDP-diacylglycerol--glycerol-3-phosphate 3-phosphatidyltransferase, mitochondrial (PGS1); EC 2.7.8.5
6. Water + PGP(i-13:0/i-12:0) => PG(i-13:0/i-12:0) + Phosphate; catalysed by Phosphatidylglycerophosphatase and protein-tyrosine phosphatase 1 (PTPMT1)
7. PG(i-13:0/i-12:0) + CDP-DG(i-24:0/i-13:0) => Cytidine monophosphate + CL(i-13:0/i-12:0/i-24:0/i-13:0); catalysed by Cardiolipin synthase (CRLS1)

## Linked pathways
Glycolysis via Dihydroxyacetone phosphate

## References
PMID 16678169, PMID 21173190, PMID 22409430, PMID 18238778, PMID 16460752, PMID 24549054, PMID 7772607, PMID 14702039, PMID 17974005